Cardiolipin Biosynthesis CL(i-12:0/18:2(9Z,11Z)/a-13:0/i-17:0) (SMP0049152, PW050060)

Organism: Homo sapiens
Category: Disease

Summary
Cardiolipin (CL) is an important component of the inner mitochondrial membrane where it constitutes about 20% of the total lipid composition. It is essential for the optimal function of numerous enzymes that are involved in mitochondrial energy metabolism. (Wikipedia) Cardiolipin biosynthesis occurs mainly in the mitochondria, but there also exists an alternative synthesis route for CDP-diacylglycerol that takes place in the endoplasmic reticulum. This second route may supplement this pathway. All membrane-localized enzymes are coloured dark green in the image. First, dihydroxyacetone phosphate (or glycerone phosphate) from glycolysis is used by the cytosolic enzyme glycerol-3-phosphate dehydrogenase [NAD(+)] to synthesize sn-glycerol 3-phosphate. Second, the mitochondrial outer membrane enzyme glycerol-3-phosphate acyltransferase esterifies an acyl-group to the sn-1 position of sn-glycerol 3-phosphate to form 1-acyl-sn-glycerol 3-phosphate (lysophosphatidic acid or LPA). Third, the enzyme 1-acyl-sn-glycerol-3-phosphate acyltransferase converts LPA into phosphatidic acid (PA or 1,2-diacyl-sn-glycerol 3-phosphate) by esterifying an acyl-group to the sn-2 position of the glycerol backbone. PA is then transferred to the inner mitochondrial membrane to continue cardiolipin synthesis. Fourth, magnesium-dependent phosphatidate cytidylyltransferase catalyzes the conversion of PA into CDP-diacylglycerol. Fifth, CDP-diacylglycerol--glycerol-3-phosphate 3-phosphatidyltransferase synthesizes phosphatidylglycerophosphate (PGP). Sixth, phosphatidylglycerophosphatase and protein-tyrosine phosphatase dephosphorylates PGP to form phosphatidylglycerol (PG). Last, cardiolipin synthase catalyzes the synthesis of cardiolipin by transferring a phosphatidyl group from a second CDP-diacylglycerol to PG. It requires a divalent metal cation cofactor. Newly synthesized cardiolipins undergo remodeling, a process carried out by the enzyme tafazzin. A mutated tafazzin gene disrupts this post-synthetic remodeling and causes Barth syndrome (BTHS), an X-linked human disease (PMID: 16973164). BTHS patients seem to lack acyl specificity and consequently, many potential cardiolipin species can exist (PMID: 16226238).

Reactions
1. NADH + Dihydroxyacetone phosphate + Hydrogen Ion => NAD + Glycerol 3-phosphate; catalyst: Glycerol-3-phosphate dehydrogenase [NAD(+)], cytoplasmic (GPD1)
2. Isododecanoyl-CoA + Glycerol 3-phosphate => Coenzyme A + LPA(i-12:0/0:0); catalyst: Glycerol-3-phosphate acyltransferase 1, mitochondrial (GPAM)
3. LPA(i-12:0/0:0) + (9Z,11Z)-Octadecadienoyl-CoA => Coenzyme A + PA(i-12:0/18:2(9Z,11Z)); catalyst: 1-acyl-sn-glycerol-3-phosphate acyltransferase epsilon (AGPAT5)
4. Cytidine triphosphate + PA(i-12:0/18:2(9Z,11Z)) => CDP-DG(i-12:0/18:2(9Z,11Z)) + Pyrophosphate; catalyst: Phosphatidate cytidylyltransferase 2 (CDS2); EC 2.7.7.41
5. CDP-DG(i-12:0/18:2(9Z,11Z)) + Glycerol 3-phosphate => Cytidine monophosphate + PGP(i-12:0/18:2(9Z,11Z)); catalyst: CDP-diacylglycerol--glycerol-3-phosphate 3-phosphatidyltransferase, mitochondrial (PGS1); EC 2.7.8.5
6. PGP(i-12:0/18:2(9Z,11Z)) + Water => PG(i-12:0/18:2(9Z,11Z)) + Phosphate; catalyst: Phosphatidylglycerophosphatase and protein-tyrosine phosphatase 1 (PTPMT1)
7. PG(i-12:0/18:2(9Z,11Z)) + CDP-DG(a-13:0/i-17:0) => Cytidine monophosphate + CL(i-12:0/18:2(9Z,11Z)/a-13:0/i-17:0); catalyst: Cardiolipin synthase (CRLS1)

Linked pathways
Glycolysis via Dihydroxyacetone phosphate

Proteins
Phosphatidate cytidylyltransferase 2 (CDS2, O95674); Cardiolipin synthase (CRLS1, Q9UJA2); CDP-diacylglycerol--glycerol-3-phosphate 3-phosphatidyltransferase, mitochondrial (PGS1, Q32NB8); Glycerol-3-phosphate acyltransferase 1, mitochondrial (GPAM, Q9HCL2); Glycerol-3-phosphate dehydrogenase [NAD(+)], cytoplasmic (GPD1, P21695); Phosphatidylglycerophosphatase and protein-tyrosine phosphatase 1 (PTPMT1, Q8WUK0); 1-acyl-sn-glycerol-3-phosphate acyltransferase epsilon (AGPAT5, Q9NUQ2)

Metabolites
(9Z,11Z)-Octadecadienoyl-CoA; CDP-DG(a-13:0/i-17:0); CDP-DG(i-12:0/18:2(9Z,11Z)); CL(i-12:0/18:2(9Z,11Z)/a-13:0/i-17:0); Coenzyme A; Cytidine monophosphate; Cytidine triphosphate; Dihydroxyacetone phosphate; Glycerol 3-phosphate; Hydrogen Ion; Isododecanoyl-CoA; LPA(i-12:0/0:0); NAD; NADH; PA(i-12:0/18:2(9Z,11Z)); PG(i-12:0/18:2(9Z,11Z)); PGP(i-12:0/18:2(9Z,11Z)); Phosphate; Pyrophosphate; Water

References
PMID 16678169, PMID 21173190, PMID 22409430, PMID 18238778, PMID 16460752, PMID 24549054, PMID 7772607, PMID 14702039, PMID 17974005